Pathway: Metabolic pathways - Enterobacter sp. T2 (part 5 of 9)
KEGG pathway enz01100
Organism: Enterobacter sp. T2 (Prokaryotes > Bacteria > Enterobacteria > Enterobacter)
Genes are placed on KEGG's reference pathway by orthology. The organism may not use every step.
Only part of this genome's gene assignments is listed here.

[Betaine biosynthesis, choline => betaine (module M00555, complete in this genome)]
2) Betaine aldehyde <=> Betaine. Betaine aldehyde + NAD+ + H2O <=> Betaine + NADH + 2 H+ (R02565, EC 1.2.1.8). Catalysed by betaine-aldehyde dehydrogenase: betB (G0034_05745). Alternatively: Betaine aldehyde + NADP+ + H2O <=> Betaine + NADPH + 2 H+ (R02566, EC 1.2.1.8). Catalysed by betaine-aldehyde dehydrogenase: betB.

[Assimilatory nitrate reduction, nitrate => ammonia (module M00531, complete in this genome)]
1) Nitrate <=> Nitrite. Nitrite + Acceptor + H2O <=> Nitrate + Reduced acceptor (R00798, EC 1.7.99.-). Catalysed by nitrate reductase / nitrite oxidoreductase, alpha subunit: G0034_11620, G0034_12830; nitrate reductase / nitrite oxidoreductase, beta subunit: narH (G0034_11625), narH (G0034_12825); assimilatory nitrate reductase catalytic subunit: G0034_12855; nitrate reductase gamma subunit: narI (G0034_11635), narI (G0034_12815).
2) Nitrite <=> Ammonia. Ammonia + 3 NAD+ + 2 H2O <=> Nitrite + 3 NADH + 3 H+ (R00787, EC 1.7.1.15, 1.7.1.4). Catalysed by nitrite reductase [NAD(P)H]: nirD (G0034_12860); nitrite reductase (NADH) large subunit: G0034_21245; nitrite reductase (NADH) small subunit: nirD (G0034_21250). Alternatively: Ammonia + 3 NADP+ + 2 H2O <=> Nitrite + 3 NADPH + 3 H+ (R00789, EC 1.7.1.4). Catalysed by nitrite reductase [NAD(P)H]: nirD.

[Phosphatidylethanolamine (PE) biosynthesis, PA => PS => PE (module M00093, complete in this genome)]
1) Phosphatidate <=> CDP-diacylglycerol. CTP + Phosphatidate <=> Diphosphate + CDP-diacylglycerol (R01799, EC 2.7.7.41). Catalysed by phosphatidate cytidylyltransferase: cdsA (G0034_04130).
2) CDP-diacylglycerol <=> Phosphatidylserine. CDP-diacylglycerol + L-Serine <=> CMP + Phosphatidylserine (R01800, EC 2.7.8.8). Catalysed by CDP-diacylglycerol---serine O-phosphatidyltransferase: pssA (G0034_17410).
3) Phosphatidylserine <=> Phosphatidylethanolamine. Phosphatidylserine <=> Phosphatidylethanolamine + CO2 (R02055, EC 4.1.1.65). Catalysed by phosphatidylserine decarboxylase: psd (G0034_01855).

[Arginine biosynthesis, ornithine => arginine (module M00844, complete in this genome)]
1) Carbamoyl phosphate + L-Ornithine <=> L-Citrulline. Carbamoyl phosphate + L-Ornithine <=> Orthophosphate + L-Citrulline (R01398, EC 2.1.3.3). Catalysed by ornithine carbamoyltransferase: argF (G0034_02405), argF (G0034_02450).
2) L-Citrulline + L-Aspartate <=> N-(L-Arginino)succinate. ATP + L-Citrulline + L-Aspartate <=> AMP + Diphosphate + N-(L-Arginino)succinate (R01954, EC 6.3.4.5). Catalysed by argininosuccinate synthase: argG (G0034_20195).
3) N-(L-Arginino)succinate <=> L-Arginine + Fumarate. N-(L-Arginino)succinate <=> Fumarate + L-Arginine (R01086, EC 4.3.2.1). Catalysed by argininosuccinate lyase: argH (G0034_22495).

[Sulfoquinovose degradation, sulfoglycolytic Embden-Meyerhof pathway, beta-sulfoquinovose => (S)-DHPS (module M01049, complete in this genome)]
1) 6-Sulfo-beta-D-quinovose <=> 6-Deoxy-6-sulfo-D-fructose (R10765, EC 5.3.1.31). Catalysed by sulfoquinovose isomerase: yihS (G0034_22850).
2) 6-Deoxy-6-sulfo-D-fructose <=> 6-Deoxy-6-sulfo-D-fructose 1-phosphate. ATP + 6-Deoxy-6-sulfo-D-fructose <=> ADP + 6-Deoxy-6-sulfo-D-fructose 1-phosphate (R10970, EC 2.7.1.184). Catalysed by sulfofructose kinase: G0034_22835.
3) 6-Deoxy-6-sulfo-D-fructose 1-phosphate <=> (2S)-3-Sulfolactaldehyde. 6-Deoxy-6-sulfo-D-fructose 1-phosphate <=> Glycerone phosphate + (2S)-3-Sulfolactaldehyde (R10760, EC 4.1.2.57). Catalysed by sulfofructosephosphate aldolase: yihT (G0034_22845).
4) (2S)-3-Sulfolactaldehyde <=> (2S)-2,3-Dihydroxypropane-1-sulfonate. (2S)-2,3-Dihydroxypropane-1-sulfonate + NAD+ <=> (2S)-3-Sulfolactaldehyde + NADH + H+ (R10719, EC 1.1.1.373). Catalysed by 4-hydroxybutyrate dehydrogenase / sulfolactaldehyde 3-reductase: yihU (G0034_22840).

[GDP-Man biosynthesis, Fru-6P => GDP-Man (module M01000, complete in this genome)]
1) D-Fructose 6-phosphate <=> D-Mannose 6-phosphate. D-Mannose 6-phosphate <=> D-Fructose 6-phosphate (R00772, EC 5.3.1.8). Catalysed by mannose-6-phosphate isomerase: manA (G0034_09565).
2) D-Mannose 6-phosphate <=> D-Mannose 1-phosphate (R01818, EC 5.4.2.8). Catalysed by phosphomannomutase: cpsG (G0034_15240), cpsG (G0034_15280), G0034_22135.
3) D-Mannose 1-phosphate <=> GDP-mannose. GTP + D-Mannose 1-phosphate <=> Diphosphate + GDP-mannose (R00885, EC 2.7.7.13). Catalysed by mannose-1-phosphate guanylyltransferase: G0034_15245, cpsB (G0034_15285).

[Cysteine biosynthesis, serine => cysteine (module M00021, complete in this genome)]
1) L-Serine <=> O-Acetyl-L-serine. L-Serine + Acetyl-CoA <=> O-Acetyl-L-serine + CoA (R00586, EC 2.3.1.30). Catalysed by serine O-acetyltransferase: cysE (G0034_00620).
2) O-Acetyl-L-serine + Hydrogen sulfide <=> L-Cysteine. O-Acetyl-L-serine + Hydrogen sulfide <=> L-Cysteine + Acetate (R00897, EC 2.5.1.47). Catalysed by cysteine synthase: G0034_04990, cysK (G0034_16670).

[C10-C20 isoprenoid biosynthesis, bacteria (module M00364, complete in this genome)]
1) Dimethylallyl diphosphate + Isopentenyl diphosphate <=> Geranyl diphosphate. Dimethylallyl diphosphate + Isopentenyl diphosphate <=> Diphosphate + Geranyl diphosphate (R01658, EC 2.5.1.1). Catalysed by farnesyl diphosphate synthase: ispA (G0034_04850).
2) Geranyl diphosphate + Isopentenyl diphosphate <=> trans,trans-Farnesyl diphosphate. Geranyl diphosphate + Isopentenyl diphosphate <=> Diphosphate + trans,trans-Farnesyl diphosphate (R02003, EC 2.5.1.10). Catalysed by farnesyl diphosphate synthase: ispA.
3) trans,trans-Farnesyl diphosphate + Isopentenyl diphosphate <=> Geranylgeranyl diphosphate. Reaction R02061.

[Cysteine biosynthesis, homocysteine + serine => cysteine (module M00338, complete in this genome)]
1) L-Serine + L-Homocysteine <=> L-Cystathionine. L-Serine + L-Homocysteine <=> L-Cystathionine + H2O (R01290, EC 4.2.1.22). Catalysed by cystathionine beta-synthase: G0034_09265.
2) L-Cystathionine <=> L-Cysteine. L-Cystathionine + H2O <=> L-Cysteine + Ammonia + 2-Oxobutanoate (R01001, EC 4.4.1.1). Catalysed by cystathionine gamma-lyase: G0034_09260.

[Glutathione biosynthesis, glutamate => glutathione (module M00118, complete in this genome)]
1) L-Glutamate <=> gamma-L-Glutamyl-L-cysteine. ATP + L-Glutamate + L-Cysteine <=> ADP + Orthophosphate + gamma-L-Glutamyl-L-cysteine (R00894, EC 6.3.2.2). Catalysed by glutamate---cysteine ligase: gshA (G0034_17825); glutamate---cysteine ligase / carboxylate-amine ligase: G0034_05540.
2) gamma-L-Glutamyl-L-cysteine <=> Glutathione. ATP + gamma-L-Glutamyl-L-cysteine + Glycine <=> ADP + Orthophosphate + Glutathione (R00497, EC 6.3.2.3). Catalysed by glutathione synthase: gshB (G0034_18980).

[Phosphate acetyltransferase-acetate kinase pathway, acetyl-CoA => acetate (module M00579, complete in this genome)]
1) Acetyl-CoA <=> Acetyl phosphate. Acetyl-CoA + Orthophosphate <=> CoA + Acetyl phosphate (R00230, EC 2.3.1.8). Catalysed by phosphate acetyltransferase: pta (G0034_16140).
2) Acetyl phosphate <=> Acetate. ATP + Acetate <=> ADP + Acetyl phosphate (R00315, EC 2.7.2.1). Catalysed by acetate kinase: ackA (G0034_16135).

[Glycogen degradation, glycogen => glucose-6P (module M00855, complete in this genome)]
1) Starch <=> D-Glucose 1-phosphate. Starch + Orthophosphate <=> Amylose + D-Glucose 1-phosphate (R02111, EC 2.4.1.1). Catalysed by glycogen phosphorylase: malP (G0034_21425), glgP (G0034_21455); 4-alpha-glucanotransferase: malQ (G0034_21420); glycogen debranching enzyme: glgX (G0034_21470).
2) D-Glucose 1-phosphate <=> D-Glucose 6-phosphate (R08639, EC 5.4.2.2). Catalysed by phosphoglucomutase: pgm.

[Proline degradation, proline => glutamate (module M00970, complete in this genome)]
1) L-Proline <=> (S)-1-Pyrroline-5-carboxylate. L-Proline + Quinone <=> (S)-1-Pyrroline-5-carboxylate + Hydroquinone (R01253, EC 1.5.5.2). Catalysed by RHH-type transcriptional regulator, proline utilization regulon repressor / proline dehydrogenase / delta 1-pyrroline-5-carboxylate dehydrogenase: putA (G0034_08000).
2) (S)-1-Pyrroline-5-carboxylate <=> L-Glutamate 5-semialdehyde. L-Glutamate 5-semialdehyde <=> (S)-1-Pyrroline-5-carboxylate + H2O (R03314). Non-enzymatic.
3) L-Glutamate 5-semialdehyde <=> L-Glutamate. L-Glutamate 5-semialdehyde + NADP+ + H2O <=> L-Glutamate + NADPH + H+ (R13148, EC 1.2.1.88). Catalysed by RHH-type transcriptional regulator, proline utilization regulon repressor / proline dehydrogenase / delta 1-pyrroline-5-carboxylate dehydrogenase: putA.

[GDP-L-Fuc biosynthesis, GDP-Man => GDP-L-Fuc (module M01016, complete in this genome)]
1) GDP-mannose <=> GDP-4-dehydro-6-deoxy-D-mannose. GDP-mannose <=> GDP-4-dehydro-6-deoxy-D-mannose + H2O (R00888, EC 4.2.1.47). Catalysed by GDPmannose 4,6-dehydratase: gmd (G0034_15305).
2) GDP-4-dehydro-6-deoxy-D-mannose <=> GDP-L-fucose. GDP-L-fucose + NADP+ <=> GDP-4-dehydro-6-deoxy-D-mannose + NADPH + H+ (R05692, EC 1.1.1.271). Catalysed by GDP-L-fucose synthase: G0034_15300.

[UDP-ManNAcA biosynthesis, UDP-GlcNAc => UDP-ManNAcA (module M01014, complete in this genome)]
1) UDP-N-acetyl-alpha-D-glucosamine <=> UDP-N-acetyl-D-mannosamine (R00420, EC 5.1.3.14). Catalysed by UDP-N-acetylglucosamine 2-epimerase (non-hydrolysing): wecB (G0034_22325).
2) UDP-N-acetyl-D-mannosamine <=> UDP-N-acetyl-D-mannosaminouronate. UDP-N-acetyl-D-mannosamine + 2 NAD+ + H2O <=> UDP-N-acetyl-D-mannosaminouronate + 2 NADH + 2 H+ (R03317, EC 1.1.1.336). Catalysed by UDP-N-acetyl-D-mannosaminuronic acid dehydrogenase: wecC (G0034_22320).

[Reductive pentose phosphate cycle (Calvin cycle) (module M00165, partly present)]
1) CO2 + D-Ribulose 1,5-bisphosphate <=> 3-Phospho-D-glycerate. Reaction R00024.
2) 3-Phospho-D-glycerate <=> 3-Phospho-D-glyceroyl phosphate. Reaction R01512 (pgk), as in step 7 of module M00001.
3) 3-Phospho-D-glyceroyl phosphate <=> D-Glyceraldehyde 3-phosphate. Reaction R01061 (gapA, gap), as in step 6 of module M00001.
4) D-Glyceraldehyde 3-phosphate <=> Glycerone phosphate. Reaction R01015 (tpiA), as in step 5 of module M00001.
5) D-Glyceraldehyde 3-phosphate + Glycerone phosphate <=> D-Fructose 1,6-bisphosphate. Reaction R01068 (fbaA, fbaB), as in step 4 of module M00001.
6) D-Fructose 1,6-bisphosphate <=> D-Fructose 6-phosphate. Reaction R00762 (glpX, fbp), as in step 8 of module M00003.
7) D-Fructose 6-phosphate + D-Glyceraldehyde 3-phosphate <=> D-Erythrose 4-phosphate + D-Xylulose 5-phosphate. Reaction R01067 (G0034_16145, G0034_16150, tkt), as in step 8 of module M00004.
8) D-Erythrose 4-phosphate + Glycerone phosphate <=> Sedoheptulose 1,7-bisphosphate. Sedoheptulose 1,7-bisphosphate <=> Glycerone phosphate + D-Erythrose 4-phosphate (R01829, EC 4.1.2.13). Catalysed by fructose-bisphosphate aldolase, class II: fbaA; fructose-bisphosphate aldolase, class I: fbaB.
9) From the product of step 7: D-Erythrose 4-phosphate + D-Fructose 6-phosphate <=> Sedoheptulose 7-phosphate + D-Glyceraldehyde 3-phosphate. Reaction R08575 (tal), as in step 7 of module M00004.
10) From the product of step 8: Sedoheptulose 1,7-bisphosphate <=> Sedoheptulose 7-phosphate. Reaction R01845.
11) Sedoheptulose 7-phosphate + D-Glyceraldehyde 3-phosphate <=> D-Ribose 5-phosphate + D-Xylulose 5-phosphate. Reaction R01641 (G0034_16145, G0034_16150, tkt), as in step 6 of module M00004.
12) D-Ribose 5-phosphate <=> D-Ribulose 5-phosphate. Reaction R01056 (rpiA), as in step 5 of module M00004.
13) From the product of step 11: D-Xylulose 5-phosphate <=> D-Ribulose 5-phosphate. Reaction R01529 (rpe), as in step 4 of module M00004.
14) D-Ribulose 5-phosphate <=> D-Ribulose 1,5-bisphosphate. ATP + D-Ribulose 5-phosphate <=> ADP + D-Ribulose 1,5-bisphosphate (R01523, EC 2.7.1.19). Catalysed by phosphoribulokinase: G0034_21195.

[Reductive citrate cycle (Arnon-Buchanan cycle) (module M00173, partly present)]
1) Acetyl-CoA <=> Pyruvate. Reaction R01196 (nifJ), as in the alternative to steps 1-3 of module M00307. Alternatively: Reaction R10866 (nifJ), as in the alternative to steps 1-3 of module M00307.
2) Pyruvate <=> Phosphoenolpyruvate. ATP + Pyruvate + H2O <=> AMP + Phosphoenolpyruvate + Orthophosphate (R00199, EC 2.7.9.2). Catalysed by pyruvate, water dikinase: ppsA (G0034_09105).
3) Phosphoenolpyruvate <=> Oxaloacetate. Orthophosphate + Oxaloacetate <=> H2O + Phosphoenolpyruvate + CO2 (R00345, EC 4.1.1.31). Catalysed by phosphoenolpyruvate carboxylase: ppc (G0034_22515).
4) Oxaloacetate <=> (S)-Malate. Reaction R00342 (mdh), as in step 10 of module M00009.
5) (S)-Malate <=> Fumarate. Reaction R01082 (fumD, G0034_09570, G0034_14840, fumC), as in step 9 of module M00009.
6) Fumarate <=> Succinate. Reaction R02164 (sdhA, G0034_06390, sdhC, sdhD, frdA, G0034_01830, frdC, frdD), as in step 8 of module M00009.
7) Succinate <=> Succinyl-CoA. Reaction R00405 (sucD, sucC), as in step 7 of module M00009.
8) Succinyl-CoA <=> 2-Oxoglutarate. Reaction R01197.
9) 2-Oxoglutarate <=> Isocitrate. Reaction R00267 (icd), as in step 3 of module M00009.
10) Isocitrate <=> cis-Aconitate. Reaction R01900 (acnB, acnA), as in step 2 of module M00009.
11) cis-Aconitate <=> Citrate. Reaction R01325 (acnB, acnA), as in step 2 of module M00009.
12) Citrate <=> (3S)-Citryl-CoA. Reaction R01322.
13) (3S)-Citryl-CoA <=> Oxaloacetate + Acetyl-CoA. Reaction R00354.

[Ubiquinone biosynthesis, O2-independent, prokaryotes, chorismate (+ polyprenyl-PP) => ubiquinol (module M00989, partly present)]
1) Chorismate <=> 4-Hydroxybenzoate. Reaction R01302 (ubiC), as in step 1 of module M00117.
2) 4-Hydroxybenzoate + all-trans-Polyprenyl diphosphate <=> 4-Hydroxy-3-polyprenylbenzoate. Reaction R05000 (ubiA), as in step 2 of module M00117.
3) 4-Hydroxy-3-polyprenylbenzoate <=> 2-Polyprenylphenol. Reaction R04985 (ubiD, G0034_16235, G0034_18110), as in step 3 of module M00117.
4) 2-Polyprenylphenol <=> 2-Polyprenyl-6-hydroxyphenol. 2-Polyprenylphenol + Prephenate + Acceptor <=> 2-Polyprenyl-6-hydroxyphenol + Phenylpyruvate + CO2 + Reduced acceptor (R13439, EC 1.97.1.15). Catalysed by 2-(all-trans-polyprenyl)phenol 6-hydroxylase (prephenate) UbiU: G0034_20120; 2-(all-trans-polyprenyl)phenol 6-hydroxylase (prephenate) UbiV: G0034_20125.
5) 2-Polyprenyl-6-hydroxyphenol <=> 2-Polyprenyl-6-methoxyphenol. Reaction R08769 (ubiG), as in step 5 of module M00117.
6) 2-Polyprenyl-6-methoxyphenol <=> 2-Methoxy-6-all-trans-polyprenyl-1,4-benzoquinol. 2-Polyprenyl-6-methoxyphenol + Prephenate + Acceptor <=> 2-Methoxy-6-all-trans-polyprenyl-1,4-benzoquinol + Phenylpyruvate + CO2 + Reduced acceptor (R13440, EC 1.97.1.15). Catalysed by 2-(all-trans-polyprenyl)phenol 6-hydroxylase (prephenate) UbiU: G0034_20120; 2-(all-trans-polyprenyl)phenol 6-hydroxylase (prephenate) UbiV: G0034_20125.
7) 2-Methoxy-6-all-trans-polyprenyl-1,4-benzoquinol <=> 5-Methoxy-2-methyl-3-(all-trans-polyprenyl)benzene-1,4-diol. Reaction R09737 (ubiE), as in step 7 of module M00117.
8) 5-Methoxy-2-methyl-3-(all-trans-polyprenyl)benzene-1,4-diol <=> 3-Demethylubiquinol. 5-Methoxy-2-methyl-3-(all-trans-polyprenyl)benzene-1,4-diol + Prephenate + Acceptor <=> 3-Demethylubiquinol + Phenylpyruvate + CO2 + Reduced acceptor (R13441, EC 1.97.1.15). Catalysed by 2-(all-trans-polyprenyl)phenol 6-hydroxylase (prephenate) UbiU: G0034_20120; 2-(all-trans-polyprenyl)phenol 6-hydroxylase (prephenate) UbiV: G0034_20125.
9) 3-Demethylubiquinol <=> Ubiquinol. Reaction R12657 (ubiG), as in step 9 of module M00117.

[NAD biosynthesis, aspartate => quinolinate => NAD (module M00115, partly present)]
1) L-Aspartate <=> Iminoaspartate. L-Aspartate + Oxygen <=> Iminoaspartate + Hydrogen peroxide (R00481, EC 1.4.3.16). Catalysed by L-aspartate oxidase: nadB (G0034_17365). Alternatively: L-Aspartate + NAD+ <=> Iminoaspartate + NADH + H+ (R07410, EC 1.4.1.21). Catalysed by aspartate dehydrogenase: G0034_18830. Alternatively: L-Aspartate + NADP+ <=> Iminoaspartate + NADPH + H+ (R07407, EC 1.4.1.21). Catalysed by aspartate dehydrogenase: G0034_18830.
2) Iminoaspartate <=> Quinolinate. Reaction R04292.
3) Quinolinate <=> Nicotinate D-ribonucleotide. Nicotinate D-ribonucleotide + Diphosphate + CO2 <=> Quinolinate + 5-Phospho-alpha-D-ribose 1-diphosphate (R03348, EC 2.4.2.19). Catalysed by nicotinate-nucleotide pyrophosphorylase (carboxylating): nadC (G0034_03740).
4) Nicotinate D-ribonucleotide <=> Deamino-NAD+. ATP + Nicotinate D-ribonucleotide <=> Diphosphate + Deamino-NAD+ (R03005, EC 2.7.7.1, 2.7.7.18). Catalysed by nicotinate-nucleotide adenylyltransferase: nadD (G0034_06100); HTH-type transcriptional regulator, transcriptional repressor of NAD biosynthesis genes: nadR (G0034_03210).
5) Deamino-NAD+ <=> NAD+. ATP + Deamino-NAD+ + Ammonia <=> AMP + Diphosphate + NAD+ (R00189, EC 6.3.1.5). Catalysed by NAD+ synthase: nadE (G0034_08865).

[Methylcitrate cycle (module M00982, partly present)]
1) Oxaloacetate + Propanoyl-CoA <=> 2-Methylcitrate. Reaction R00931.
2) 2-Methylcitrate <=> 2-Methyl-trans-aconitate. Reaction R11263.
3) 2-Methyl-trans-aconitate <=> (Z)-But-2-ene-1,2,3-tricarboxylate. Reaction R11264.
4) (Z)-But-2-ene-1,2,3-tricarboxylate <=> (2S,3R)-3-Hydroxybutane-1,2,3-tricarboxylate. (2S,3R)-3-Hydroxybutane-1,2,3-tricarboxylate <=> (Z)-But-2-ene-1,2,3-tricarboxylate + H2O (R04425, EC 4.2.1.99). Catalysed by aconitate hydratase 2 / 2-methylisocitrate dehydratase: acnB; aconitate hydratase A / 2-methylisocitrate dehydratase: acnA.
5) (2S,3R)-3-Hydroxybutane-1,2,3-tricarboxylate <=> Succinate. (2S,3R)-3-Hydroxybutane-1,2,3-tricarboxylate <=> Pyruvate + Succinate (R00409, EC 4.1.3.30). Catalysed by isocitrate/methylisocitrate lyase: aceA.
6) Succinate <=> Fumarate. Reaction R02164 (sdhA, G0034_06390, sdhC, sdhD, frdA, G0034_01830, frdC, frdD), as in step 8 of module M00009.
7) Fumarate <=> (S)-Malate. Reaction R01082 (fumD, G0034_09570, G0034_14840, fumC), as in step 9 of module M00009.
8) (S)-Malate <=> Oxaloacetate. Reaction R00342 (mdh), as in step 10 of module M00009. Alternatively: Reaction R00361 (mqo), as in step 10 of module M00009.

[Pyrimidine deoxyribonucleotide biosynthesis, UDP => dTTP (module M00938, partly present)]
1) UDP <=> dUDP. Reaction R02018 (nrdA, nrdE, nrdB, nrdF), as in step 7 of module M00053.
2) dUDP <=> dUTP. Reaction R02331 (ndk), as in step 8 of module M00053.
3) dUTP <=> dUMP. dUTP + H2O <=> dUMP + Diphosphate (R02100, EC 3.6.1.23). Catalysed by dUTP diphosphatase: dut (G0034_00465).
4) dUMP <=> dTMP. Reaction R02101 or R06613.
5) dTMP <=> dTDP. ATP + dTMP <=> ADP + dTDP (R02094, EC 2.7.4.9). Catalysed by dTMP kinase: G0034_08420.
6) dTDP <=> dTTP. ATP + dTDP <=> ADP + dTTP (R02093, EC 2.7.4.6). Catalysed by nucleoside-diphosphate kinase: ndk.

[Lysine degradation, bacteria, L-lysine => succinate (module M00956, partly present)]
1) L-Lysine <=> Cadaverine. L-Lysine <=> Cadaverine + CO2 (R00462, EC 4.1.1.18). Catalysed by lysine decarboxylase: G0034_04185.
2) Cadaverine <=> 5-Aminopentanal. Cadaverine + 2-Oxoglutarate <=> 5-Aminopentanal + L-Glutamate (R12214, EC 2.6.1.82). Catalysed by putrescine aminotransferase: ygjG (G0034_19770).
3) 5-Aminopentanal <=> 5-Aminopentanoate. 5-Aminopentanal + NAD+ + H2O <=> 5-Aminopentanoate + NADH + H+ (R12215, EC 1.2.1.19). Catalysed by aminobutyraldehyde dehydrogenase: patD (G0034_11810).
4) 5-Aminopentanoate <=> 5-Oxopentanoate. 5-Aminopentanoate + 2-Oxoglutarate <=> 5-Oxopentanoate + L-Glutamate (R02274, EC 2.6.1.48). Catalysed by 4-aminobutyrate aminotransferase / (S)-3-amino-2-methylpropionate transaminase / 5-aminovalerate transaminase: G0034_14935.
5) 5-Oxopentanoate <=> Glutarate. 5-Oxopentanoate + NAD+ + H2O <=> Glutarate + NADH + H+ (R02401, EC 1.2.1.20). Catalysed by succinate-semialdehyde dehydrogenase / glutarate-semialdehyde dehydrogenase: G0034_02850, G0034_20535.
6) Glutarate + 2-Oxoglutarate <=> (S)-2-Hydroxyglutarate + Succinate. Reaction R12216.
7) (S)-2-Hydroxyglutarate <=> 2-Oxoglutarate. Reaction R12217.

[Purine degradation, xanthine => urea (module M00546, partly present)]
1) Xanthine <=> Urate. Reaction R02103 or R02107.
2) Urate <=> 5-Hydroxyisourate. Urate + NADH + H+ + Oxygen <=> 5-Hydroxyisourate + NAD+ + H2O (R09514, EC 1.14.13.113). Catalysed by FAD-dependent urate hydroxylase: hpxO (G0034_07815).
3) 5-Hydroxyisourate <=> 5-Hydroxy-2-oxo-4-ureido-2,5-dihydro-1H-imidazole-5-carboxylate. 5-Hydroxyisourate + H2O <=> 5-Hydroxy-2-oxo-4-ureido-2,5-dihydro-1H-imidazole-5-carboxylate (R06601, EC 3.5.2.17). Catalysed by 5-hydroxyisourate hydrolase: uraH (G0034_00310), uraH (G0034_07825).
4) 5-Hydroxy-2-oxo-4-ureido-2,5-dihydro-1H-imidazole-5-carboxylate <=> (S)-Allantoin. 5-Hydroxy-2-oxo-4-ureido-2,5-dihydro-1H-imidazole-5-carboxylate <=> (S)-Allantoin + CO2 (R06604, EC 4.1.1.97). Catalysed by 2-oxo-4-hydroxy-4-carboxy-5-ureidoimidazoline decarboxylase: uraD (G0034_07820).
5) (S)-Allantoin <=> Allantoate. (S)-Allantoin + H2O <=> Allantoate (R02425, EC 3.5.2.5). Catalysed by allantoinase: puuE (G0034_07850).
6) Allantoate <=> Urea. Reaction R02422.

[Cysteine biosynthesis, methionine => cysteine (module M00609, partly present)]
1) L-Methionine <=> S-Adenosyl-L-methionine. Reaction R00177 (metK), as in step 1 of module M00034.
2) S-Adenosyl-L-methionine <=> S-Adenosyl-L-homocysteine. Reaction R10404.
3) S-Adenosyl-L-homocysteine <=> S-Ribosyl-L-homocysteine. S-Adenosyl-L-homocysteine + H2O <=> S-Ribosyl-L-homocysteine + Adenine (R00194, EC 3.2.2.9). Catalysed by adenosylhomocysteine nucleosidase: mtnN.
4) S-Ribosyl-L-homocysteine <=> L-Homocysteine. S-Ribosyl-L-homocysteine <=> (S)-4,5-Dihydroxypentane-2,3-dione + L-Homocysteine (R01291, EC 4.4.1.21). Catalysed by S-ribosylhomocysteine lyase: luxS (G0034_17820).
5) L-Homocysteine <=> L-Cystathionine. Reaction R10305.
6) L-Cystathionine <=> L-Cysteine. Reaction R01001 (G0034_09260), as in step 2 of module M00338.

[Adenine ribonucleotide degradation, AMP => Urate (module M00958, partly present)]
1) AMP <=> IMP. Reaction R00181.
2) IMP <=> Inosine. IMP + H2O <=> Inosine + Orthophosphate (R01126, EC 3.1.3.5, 3.1.3.-). Catalysed by 5'-nucleotidase: nagD (G0034_06220); 5'/3'-nucleotidase: surE (G0034_18150); 5'-nucleotidase / UDP-sugar diphosphatase: G0034_05200; GMP/IMP 5'-nucleotidase: yrfG (G0034_21340).
3) From the substrate of step 1: AMP <=> Adenosine. AMP + H2O <=> Adenosine + Orthophosphate (R00183, EC 3.1.3.5). Catalysed by 5'-nucleotidase: nagD; 5'/3'-nucleotidase: surE; 5'-nucleotidase / UDP-sugar diphosphatase: G0034_05200.
4) Adenosine <=> Inosine. Adenosine + H2O <=> Inosine + Ammonia (R01560, EC 3.5.4.4). Catalysed by adenosine deaminase: add (G0034_09540); purine-nucleoside/S-methyl-5'-thioadenosine phosphorylase / adenosine deaminase: pgeF.
5) Inosine <=> Hypoxanthine. Inosine + Orthophosphate <=> Hypoxanthine + alpha-D-Ribose 1-phosphate (R01863, EC 2.4.2.1). Catalysed by purine-nucleoside phosphorylase: xapA (G0034_16630); purine-nucleoside phosphorylase: deoD (G0034_03155); purine-nucleoside/S-methyl-5'-thioadenosine phosphorylase / adenosine deaminase: pgeF; purine/pyrimidine-nucleoside phosphorylase: ppnP (G0034_04700).
6) Hypoxanthine <=> Xanthine. Reaction R01768 or R01769.
7) Xanthine <=> Urate. Reaction R02103 or R02107.

[GABA (gamma-Aminobutyrate) shunt (module M00027, partly present)]
1) L-Glutamate <=> 4-Aminobutanoate. Reaction R00261.
2) 4-Aminobutanoate <=> Succinate semialdehyde. 4-Aminobutanoate + 2-Oxoglutarate <=> Succinate semialdehyde + L-Glutamate (R01648, EC 2.6.1.19). Catalysed by 4-aminobutyrate aminotransferase: G0034_01270, puuE (G0034_09760); 4-aminobutyrate aminotransferase / (S)-3-amino-2-methylpropionate transaminase / 5-aminovalerate transaminase: G0034_14935.
3) Succinate semialdehyde <=> Succinate. Succinate semialdehyde + NAD+ + H2O <=> Succinate + NADH + H+ (R00713, EC 1.2.1.16, 1.2.1.24). Catalysed by succinate-semialdehyde dehydrogenase / glutarate-semialdehyde dehydrogenase: G0034_02850, G0034_20535; succinate-semialdehyde dehydrogenase: sad (G0034_11190). Alternatively: Succinate semialdehyde + NADP+ + H2O <=> Succinate + NADPH + H+ (R00714, EC 1.2.1.16, 1.2.1.79). Catalysed by succinate-semialdehyde dehydrogenase / glutarate-semialdehyde dehydrogenase: G0034_02850, G0034_20535; succinate-semialdehyde dehydrogenase: sad.

[C1-unit interconversion, prokaryotes (module M00140, partly present)]
1) Tetrahydrofolate <=> 5,10-Methylenetetrahydrofolate. 5,10-Methylenetetrahydrofolate + Glycine + H2O <=> Tetrahydrofolate + L-Serine (R00945, EC 2.1.2.1). Catalysed by glycine hydroxymethyltransferase: G0034_17235.
2) 5,10-Methylenetetrahydrofolate <=> 5,10-Methenyltetrahydrofolate. 5,10-Methylenetetrahydrofolate + NADP+ <=> 5,10-Methenyltetrahydrofolate + NADPH (R01220, EC 1.5.1.5). Catalysed by methylenetetrahydrofolate dehydrogenase (NADP+) / methenyltetrahydrofolate cyclohydrolase: folD (G0034_05330).
3) 5,10-Methenyltetrahydrofolate <=> 10-Formyltetrahydrofolate. 5,10-Methenyltetrahydrofolate + H2O <=> 10-Formyltetrahydrofolate + H+ (R01655, EC 3.5.4.9). Catalysed by methylenetetrahydrofolate dehydrogenase (NADP+) / methenyltetrahydrofolate cyclohydrolase: folD.
4) 10-Formyltetrahydrofolate <=> Tetrahydrofolate. Reaction R00943.

[Isoleucine biosynthesis, pyruvate => 2-oxobutanoate (module M00535, partly present)]
1) Pyruvate <=> (R)-2-Methylmalate. Reaction R07399.
2) (R)-2-Methylmalate <=> 2-Methylmaleate. (R)-2-Methylmalate <=> 2-Methylmaleate + H2O (R03896, EC 4.2.1.35). Catalysed by 3-isopropylmalate/(R)-2-methylmalate dehydratase large subunit: leuC; 3-isopropylmalate/(R)-2-methylmalate dehydratase small subunit: leuD.
3) 2-Methylmaleate <=> D-erythro-3-Methylmalate. 2-Methylmaleate + H2O <=> D-erythro-3-Methylmalate (R03898, EC 4.2.1.35). Catalysed by 3-isopropylmalate/(R)-2-methylmalate dehydratase large subunit: leuC; 3-isopropylmalate/(R)-2-methylmalate dehydratase small subunit: leuD.
4) D-erythro-3-Methylmalate <=> 2-Oxobutanoate. 2-Oxobutanoate + CO2 + NADH + H+ <=> D-erythro-3-Methylmalate + NAD+ (R00994, EC 1.1.1.85). Catalysed by 3-isopropylmalate dehydrogenase: leuB.

[Guanine ribonucleotide degradation, GMP => Urate (module M00959, partly present)]
1) GMP <=> Guanosine. GMP + H2O <=> Guanosine + Orthophosphate (R01227, EC 3.1.3.5, 3.1.3.-). Catalysed by 5'-nucleotidase: nagD; 5'/3'-nucleotidase: surE; 5'-nucleotidase / UDP-sugar diphosphatase: G0034_05200; GMP/IMP 5'-nucleotidase: yrfG.
2) Guanosine <=> Guanine. Guanosine + Orthophosphate <=> Guanine + alpha-D-Ribose 1-phosphate (R02147, EC 2.4.2.1). Catalysed by purine-nucleoside phosphorylase: xapA; purine-nucleoside phosphorylase: deoD; purine-nucleoside/S-methyl-5'-thioadenosine phosphorylase / adenosine deaminase: pgeF; purine/pyrimidine-nucleoside phosphorylase: ppnP.
3) Guanine <=> Xanthine. Guanine + H2O <=> Xanthine + Ammonia (R01676, EC 3.5.4.3). Catalysed by guanine deaminase: guaD (G0034_07830).
4) Xanthine <=> Urate. Reaction R02103 or R02107.

[GDP-DDmanHep biosynthesis, sedoheptulose-7P => GDP-DDmanHep (module M01028, partly present)]
1) Sedoheptulose 7-phosphate <=> D-glycero-alpha-D-manno-Heptose 7-phosphate (R09769, EC 5.3.1.28). Catalysed by D-sedoheptulose 7-phosphate isomerase: lpcA.
2) D-glycero-alpha-D-manno-Heptose 7-phosphate <=> D-glycero-alpha-D-manno-Heptose 1,7-bisphosphate. Reaction R09770.
3) D-glycero-alpha-D-manno-Heptose 1,7-bisphosphate <=> D-glycero-alpha-D-manno-Heptose 1-phosphate. D-glycero-alpha-D-manno-Heptose 1,7-bisphosphate + H2O <=> D-glycero-alpha-D-manno-Heptose 1-phosphate + Orthophosphate (R09771, EC 3.1.3.83). Catalysed by D-glycero-D-manno-heptose 1,7-bisphosphate phosphatase: gmhB.
4) D-glycero-alpha-D-manno-Heptose 1-phosphate <=> GDP-D-glycero-alpha-D-manno-heptose. Reaction R09772.

[Further reactions]
  3-Hydroxypropionyl-CoA <=> Propenoyl-CoA. 3-Hydroxypropionyl-CoA <=> Propenoyl-CoA + H2O (R03045, EC 4.2.1.17). Catalysed by enoyl-CoA hydratase: G0034_10455; 3-hydroxyacyl-CoA dehydrogenase / enoyl-CoA hydratase / 3-hydroxybutyryl-CoA epimerase: fadJ; 3-hydroxyacyl-CoA dehydrogenase / enoyl-CoA hydratase / 3-hydroxybutyryl-CoA epimerase / enoyl-CoA isomerase: fadB.
  2-Hydroxymuconate <=> gamma-Oxalocrotonate (R03966, EC 5.3.2.6). Catalysed by 4-oxalocrotonate tautomerase: pptA (G0034_11680).
  Acetaldehyde <=> Acetyl-CoA. Acetaldehyde + CoA + NAD+ <=> Acetyl-CoA + NADH + H+ (R00228, EC 1.2.1.10). Catalysed by acetaldehyde dehydrogenase / alcohol dehydrogenase: adhE (G0034_12755).
  2-Hydroxy-5-methyl-cis,cis-muconate <=> 2-Oxo-5-methyl-cis-muconate (R05389, EC 5.3.2.6). Catalysed by 4-oxalocrotonate tautomerase: pptA.
  3-Oxo-OPC8-CoA <=> OPC6-CoA. OPC6-CoA + Acetyl-CoA <=> CoA + 3-Oxo-OPC8-CoA (R07891, EC 2.3.1.16). Catalysed by acetyl-CoA acyltransferase: fadI, fadA.
  3-Oxo-OPC6-CoA <=> OPC4-CoA. OPC4-CoA + Acetyl-CoA <=> CoA + 3-Oxo-OPC6-CoA (R07895, EC 2.3.1.16). Catalysed by acetyl-CoA acyltransferase: fadI, fadA.
  3-Oxo-OPC4-CoA <=> (+)-7-Isojasmonic acid CoA. (+)-7-Isojasmonic acid CoA + Acetyl-CoA <=> CoA + 3-Oxo-OPC4-CoA (R07899, EC 2.3.1.16). Catalysed by acetyl-CoA acyltransferase: fadI, fadA.
  2-Oxoglutarate <=> L-Glutamate. L-Glutamate + NADP+ + H2O <=> 2-Oxoglutarate + Ammonia + NADPH + H+ (R00248, EC 1.4.1.13, 1.4.1.4). Catalysed by glutamate dehydrogenase (NADP+): gdhA (G0034_08770); glutamate synthase (NADPH) large chain: gltB (G0034_20440); glutamate synthase (NADPH) small chain: G0034_20445.
  trans-Anhydromevalonate 5-phosphate <=> Isopentenyl phosphate. trans-Anhydromevalonate 5-phosphate <=> Isopentenyl phosphate + CO2 (R12895, EC 4.1.1.126). Catalysed by flavin prenyltransferase: G0034_16235, G0034_18110.
  (5S,6S)-6-Amino-5-hydroxycyclohexa-1,3-diene-1-carboxylate <=> (1R,6S)-6-Amino-5-oxocyclohex-2-ene-1-carboxylate (R09707, EC 5.3.3.17). Catalysed by trans-2,3-dihydro-3-hydroxyanthranilate isomerase: G0034_09720.
  L-Lysine <=> D-Lysine (R00460, EC 5.1.1.10). Catalysed by amino-acid racemase: G0034_18520.
  2-Oxoadipate <=> (R)-2-Hydroxyglutarate. 2-Oxoadipate + Oxygen <=> (R)-2-Hydroxyglutarate + CO2 (R13011, EC 1.13.11.93). Catalysed by 2-oxoadipate dioxygenase/decarboxylase: G0034_10990.
  (R)-2-Hydroxyglutarate <=> 2-Oxoglutarate (R13036, EC 1.1.-.-). Catalysed by (R)-2-hydroxyglutarate dehydrogenase: G0034_09130.
  Hydroxypyruvate <=> D-Glycerate. D-Glycerate + NAD+ <=> Hydroxypyruvate + NADH + H+ (R01388, EC 1.1.1.81). Catalysed by glyoxylate/hydroxypyruvate/2-ketogluconate reductase: ghrB (G0034_00820); glyoxylate/hydroxypyruvate reductase: ghrA (G0034_08075).
  D-Glycerate <=> 2-Phospho-D-glycerate. D-Glycerate + ATP <=> 2-Phospho-D-glycerate + ADP (R08572, EC 2.7.1.165). Catalysed by glycerate 2-kinase: G0034_18280.
  2-Phosphoglycolate <=> Glycolate. 2-Phosphoglycolate + H2O <=> Glycolate + Orthophosphate (R01334, EC 3.1.3.18). Catalysed by phosphoglycolate phosphatase: gph (G0034_21270).
  Hydroxypyruvate <=> D-Glycerate. D-Glycerate + NADP+ <=> Hydroxypyruvate + NADPH + H+ (R01392, EC 1.1.1.79, 1.1.1.81). Catalysed by glyoxylate/hydroxypyruvate/2-ketogluconate reductase: ghrB; glyoxylate/hydroxypyruvate reductase: ghrA.
  Uridine <=> alpha-D-Ribose 1-phosphate. Uridine + Orthophosphate <=> Uracil + alpha-D-Ribose 1-phosphate (R01876, EC 2.4.2.2, 2.4.2.3). Catalysed by uridine phosphorylase: udp (G0034_22095); purine/pyrimidine-nucleoside phosphorylase: ppnP.
  D-Xylulose <=> D-Xylulose 5-phosphate. ATP + D-Xylulose <=> ADP + D-Xylulose 5-phosphate (R01639, EC 2.7.1.17). Catalysed by xylulokinase: xylB (G0034_00775).
  Cob(II)yrinate a,c diamide <=> Adenosyl cobyrinate a,c diamide. 2 ATP + 2 Cob(II)yrinate a,c diamide + [Reduced NADPH---hemoprotein reductase] <=> 2 Triphosphate + 2 Adenosyl cobyrinate a,c diamide + [Oxidized NADPH---hemoprotein reductase] (R12184, EC 2.5.1.17). Catalysed by cob(I)alamin adenosyltransferase: cobO (G0034_12505).
  trans-Cinnamate <=> cis-3-(3-Carboxyethenyl)-3,5-cyclohexadiene-1,2-diol. trans-Cinnamate + Oxygen + NADH + H+ <=> cis-3-(3-Carboxyethenyl)-3,5-cyclohexadiene-1,2-diol + NAD+ (R06783, EC 1.14.12.19). Catalysed by 3-phenylpropionate/trans-cinnamate dioxygenase ferredoxin reductase component: G0034_18855.
  Tetracycline <=> Chlortetracycline. Tetracycline + FADH2 + Cl- + Oxygen + H+ <=> Chlortetracycline + FAD + 2 H2O (R11478, EC 1.14.19.49). Catalysed by tetracycline 7-halogenase / FADH2 O2-dependent halogenase: G0034_14940.
